One subsystem of filtered-Reactions.tbl (DriesClose/Validation-PaRMMoSaHN), a genome-scale metabolic model of an organism or community that the file does not name: 8 reactions and 3 genes.

1. ATP:D-glucose 6-phosphotransferase, EC 2.7.1.1, 2.7.1.2
   D-Glucose + ATP → H+ + ADP + D-glucose-6-phosphate  (cytosol)
   Genes: KMAKEL_04470

2. alpha-D-Glucose 1-phosphate 1,6-phosphomutase, EC 5.4.2.2, 2.7.5.1
   Glucose-1-phosphate ⇌ D-glucose-6-phosphate  (cytosol)
   Genes: KMAKEL_12635

3. D-Ribose 1,5-phosphomutase, EC 5.4.2.7, 2.7.5.6
   Ribose 1-phosphate ⇌ ribose-5-phosphate  (cytosol)
   Genes: KMAKEL_08225 or KMAKEL_12635

4. ATP:beta-D-glucose 6-phosphotransferase, EC 2.7.1.1, 2.7.1.2
   beta-D-Glucose + ATP → H+ + ADP + beta-D-Glucose 6-phosphate  (cytosol)
   Genes: KMAKEL_04470

5. alpha-D-glucose 1,6-phosphomutase, EC 5.4.2.2, 2.7.5.1
   Glucose-1-phosphate ⇌ beta-D-Glucose 6-phosphate  (cytosol)
   Genes: KMAKEL_12635

6. alpha-D-Hexose 1-phosphate 1,6-phosphomutase, EC 5.4.2.2, 2.7.5.1
   alpha-D-Hexose 1-phosphate ⇌ alpha-D-Hexose 6-phosphate  (cytosol)
   Genes: KMAKEL_12635

7. D-Ribose 1,5-phosphomutase, EC 5.4.2.7, 2.7.5.6
   Ribose 1-phosphate ⇌ alpha-D-Ribose 5-phosphate  (cytosol)
   Genes: KMAKEL_08225 or KMAKEL_12635

8. ATP:alpha-D-glucose 6-phosphotransferase, EC 2.7.1.1, 2.7.1.2
   ATP + ALPHA-D-GLUCOSE → H+ + ADP + 6-O-phosphonato-alpha-D-glucopyranose  (cytosol)
   Genes: KMAKEL_04470

Genes: KMAKEL_04470, KMAKEL_12635, KMAKEL_08225

Subsystem: glucose and glucose-1-phosphate degradation